Ubiquinone and other terpenoid-quinone biosynthesis in Lactobacillus nov ERR2221384
Subsystem of AGORA2 Lactobacillus nov ERR2221384, a genome-scale metabolic model of Lactobacillus nov ERR2221384, version 2.01. It holds 13 reactions and 1 gene.
Reactions are grouped by the subsystem they have in other AGORA2 strains.

reaction | equation | compartment | EC | gene rule | PMID
Hydroxybenzoate octaprenyltransferase | 4-hydroxybenzoate + all-trans-Octaprenyl diphosphate -> 3-Octaprenyl-4-hydroxybenzoate + Diphosphate | cytoplasm | 2.5.1.39 | - | -
Octaprenyl-hydroxybenzoate decarboxylase | 3-Octaprenyl-4-hydroxybenzoate + proton -> 2-Octaprenylphenol + Carbon dioxide | cytoplasm | 4.1.1.- | - | -
2-Octaprenylphenol hydroxylase (anaerobic) | 2-Octaprenylphenol + 2 ATP + 3 Water + Nicotinamide adenine dinucleotide -> 2-Octaprenyl-6-hydroxyphenol + 2 ADP + 3 proton + Nicotinamide adenine dinucleotide - reduced + 2 hydrogenphosphate | cytoplasm | - | - | -
2-octaprenyl-6-hydroxyphenol methylase | 2-Octaprenyl-6-hydroxyphenol + S-Adenosyl-L-methionine -> 2-Octaprenyl-6-methoxyphenol + S-Adenosyl-L-homocysteine + proton | cytoplasm | 2.1.1.222, 2.1.1.64 | - | -
2-octaprenyl-6-methoxyphenol hydroxylase (anaerobic) | 2-Octaprenyl-6-methoxyphenol + 2 ATP + 3 Water + Nicotinamide adenine dinucleotide -> 2-Octaprenyl-6-methoxy-1,4-benzoquinol + 2 ADP + 3 proton + Nicotinamide adenine dinucleotide - reduced + 2 hydrogenphosphate | cytoplasm | 1.14.13.- | - | -
2-Octaprenyl-6-methoxy-benzoquinol methylase | 2-Octaprenyl-6-methoxy-1,4-benzoquinol + S-Adenosyl-L-methionine -> 2-Octaprenyl-3-methyl-6-methoxy- 1,4-benzoquinol + S-Adenosyl-L-homocysteine + proton | cytoplasm | 2.1.1.201 | - | -
2-Octaprenyl-3-methyl-6-methoxy-1,4-benzoquinol hydroxylase (anaerobic) | 2-Octaprenyl-3-methyl-6-methoxy- 1,4-benzoquinol + 2 ATP + 3 Water + Nicotinamide adenine dinucleotide -> 2-Octaprenyl-3-methyl-5-hydroxy-6-methoxy-1,4-benzoquinol + 2 ADP + 3 proton + Nicotinamide adenine dinucleotide - reduced + 2 hydrogenphosphate | cytoplasm | 1.14.13.- | - | -
3-Dimethylubiquinonol 3-methyltransferase | 2-Octaprenyl-3-methyl-5-hydroxy-6-methoxy-1,4-benzoquinol + S-Adenosyl-L-methionine -> S-Adenosyl-L-homocysteine + proton + Ubiquinol-8 | cytoplasm | 2.1.1.64 | - | -
S-adenosylmethione:2-demthylmenaquinone methyltransferase (menaquinone 7), reversed | S-Adenosyl-L-homocysteine + proton + Menaquinone 7 -> 2-Demethylmenaquinone 7 + S-Adenosyl-L-methionine | cytoplasm | 2.1.1.163 | - | -
1,4-dihydroxy-2-naphthoate polyprenyltransferase | 2-Demethylmenaquinone 7 + Carbon dioxide + Nicotinamide adenine dinucleotide - reduced + Diphosphate -> 1,4-Dihydroxy-2-naphthoate + all-trans-Heptaprenyl diphosphate + Nicotinamide adenine dinucleotide | cytoplasm | 2.5.1.74 | - | -
1,4-dihydroxy-2-naphthoate octaprenyltransferase | 1,4-Dihydroxy-2-naphthoate + proton + all-trans-Octaprenyl diphosphate -> 2-Demethylmenaquinol 8 + Carbon dioxide + Diphosphate | cytoplasm | 2.5.1.74 | - | -
S-adenosylmethione:2-demthylmenaquinone methyltransferase (menaquinone 8) | 2-Demethylmenaquinone 8 + S-Adenosyl-L-methionine -> S-Adenosyl-L-homocysteine + proton + Menaquinone 8 | cytoplasm | - | ERR2221384.contigs.RAST.CDS.1780 | -
2-heptaprenyl-1,4-naphthoquinone methyltransferase (EC 2.1.1.163) | S-Adenosyl-L-methionine + Demethylphylloquinone <-> S-Adenosyl-L-homocysteine + proton + phylloquinone | cytoplasm | 2.1.1.- | ERR2221384.contigs.RAST.CDS.1780 | -